Pyrimidine synthesis in Bacteroides pyogenes DSM20611
Subsystem of AGORA 1.03 Bacteroides pyogenes DSM20611, a genome-scale metabolic model of Bacteroides pyogenes DSM20611. It holds 24 reactions and 19 genes.

- 2 ATP + L-glutamine + H2O + Bicarbonate → 2 ADP + Carbamoyl phosphate + L-glutamate(1-) + 2 H+ + phosphate in the cytosol. Carbamoyl-Phosphate Synthase (Glutamine-Hydrolysing) (EC 6.3.5.5), encoded by g.207059.CDS.998.
- L-aspartate(1-) + Carbamoyl phosphate → N-Carbamoyl-L-aspartate + H+ + phosphate in the cytosol. aspartate carbamoyltransferase (EC 2.1.3.2), encoded by g.207059.CDS.1946 or g.207059.CDS.2281.
- (S)-dihydroorotate + H2O ⇌ N-Carbamoyl-L-aspartate + H+ in the cytosol. Dihydroorotase (EC 3.5.2.3), encoded by g.207059.CDS.381 or g.207059.CDS.2139.
- ATP + L-glutamine + H2O + UTP → ADP + CTP + L-glutamate(1-) + 2 H+ + phosphate in the cytosol. CTP Synthase (Glutamine) (EC 6.3.4.2), encoded by g.207059.CDS.998 or g.207059.CDS.2706.
- (S)-dihydroorotate + Ubiquinone-8 → Orotate + Ubiquinol-8 in the cytosol. dihydoorotic acid dehydrogenase (quinone8), encoded by g.207059.CDS.2096 and g.207059.CDS.2647.
- Orotate + 5-Phospho-alpha-D-ribose 1-diphosphate → Orotidine 5-phosphate + Diphosphate in the cytosol. Orotidine-5-phosphate pyrophosphate phosphoribosyltransferase, encoded by g.207059.CDS.2481 or g.207059.CDS.2840.
- H+ + Orotidine 5-phosphate → CO2 + UMP in the cytosol. Orotidine-5-Phosphate Decarboxylase (EC 4.1.1.23), encoded by g.207059.CDS.1379.
- (S)-dihydroorotate + Menaquinone 8 → Menaquinol 8 + Orotate in the cytosol. dihydroorotic acid (menaquinone-8), encoded by g.207059.CDS.2647 and g.207059.CDS.2096.
- GTP + Thymidine → dTMP + GDP + H+ in the cytosol. thymidine kinase GTPThymidine, no gene assigned.
- ATP + Uridine → ADP + H+ + UMP in the cytosol. Uridine Kinase (ATP:Uridine) (EC 2.7.1.213, 2.7.1.48), encoded by (g.207059.CDS.900 or g.207059.CDS.2839) or g.207059.CDS.3025.
- Cytidine + dCTP → CMP + dCDP + H+ in the cytosol. cytidine kinase (dCTP:Cytidine), encoded by g.207059.CDS.3025.
- Cytidine + dUTP → CMP + dUDP + H+ in the cytosol. cytidine kinase (dUTP:Cytidine), encoded by g.207059.CDS.3025.
- Cytidine + dATP → CMP + dADP + H+ in the cytosol. cytidine kinase (dATP:Cytidine), encoded by g.207059.CDS.3025.
- Cytidine + dGTP → CMP + dGDP + H+ in the cytosol. cytidine kinase (dGTP:Cytidine), encoded by g.207059.CDS.3025.
- Cytidine + dTTP → CMP + dTDP + H+ in the cytosol. cytidine kinase (dTTP:Cytidine), encoded by g.207059.CDS.3025.
- GTP + Uridine → GDP + H+ + UMP in the cytosol. uridine kinase (GTP:Uridine) (EC 2.7.1.48), encoded by (g.207059.CDS.2839 or g.207059.CDS.900) or g.207059.CDS.3025.
- ITP(3-) + Uridine → H+ + IDP(3-) + UMP in the cytosol. Urik3 (EC 2.7.1.48), encoded by (g.207059.CDS.2839 or g.207059.CDS.900) or g.207059.CDS.3025.
- Uridine + UTP → H+ + UDP + UMP in the cytosol. uridine kinase (UTP:Uridine), encoded by g.207059.CDS.3025.
- dCTP + Uridine → dCDP + H+ + UMP in the cytosol. uridine kinase (dCTP:Uridine), encoded by g.207059.CDS.3025.
- dUTP + Uridine → dUDP + H+ + UMP in the cytosol. uridine kinase (dUTP:Uridine), encoded by g.207059.CDS.3025.
- dATP + Uridine → dADP + H+ + UMP in the cytosol. uridine kinase (dATP:Uridine), encoded by g.207059.CDS.3025.
- dGTP + Uridine → dGDP + H+ + UMP in the cytosol. uridine kinase (dGTP:Uridine), encoded by g.207059.CDS.3025.
- dTTP + Uridine → dTDP + H+ + UMP in the cytosol. uridine kinase (dTTP:Uridine), encoded by g.207059.CDS.3025.
- alpha-D-Ribose 5-phosphate + uracil ⇌ H2O + Pseudouridine 5-phosphate in the cytosol. yUMP synthetase, encoded by (g.207059.CDS.1088 and g.207059.CDS.1464) or (g.207059.CDS.583 and g.207059.CDS.855 and unknown genes and g.207059.CDS.2803 and unknown gene).